Carbohydrate Metabolism in an organism or community that the file does not name
Subsystem of NP_bin_6_pep (JianfengLiu1/Biohydrogen_GEMs_iMeta), a genome-scale metabolic model of an organism or community that the file does not name. It holds 3 reactions and 3 genes.
The model file names no subsystems; reactions are grouped by the subsystem or pathway that their identifiers have in BiGG, VMH, KEGG or MetaCyc, so a group may be only a fragment of its pathway.

reaction | equation | compartment | EC | gene rule | PMID
AMANK_1: N-acetyl-D-mannosamine kinase | N-Acetyl-D-mannosamine + ATP → N-Acetyl-D-mannosamine 6-phosphate + ADP + H+ | cytosol | - | NP_bin_6_GM001211 | -
GalMr: Aldose 1-epimerase | Alpha D-glucose ⇌ D-Glucose | cytosol | 5.1.3.3 | NP_bin_6_GM000187 | -
HEX7_1: Hexokinase (D-fructose:ATP) | ATP + D-Fructose → ADP + D-Fructose 6-phosphate + H+ | cytosol | - | NP_bin_6_GM000098 | -